CMP-legionaminate biosynthesis I in an organism or community that the file does not name
Subsystem of Rectum.out.p_ctg.gfa.seq.fa.len.circular.fa.121 (ParkinsonLab/ChickenGIT_modeling), a genome-scale metabolic model of an organism or community that the file does not name. It holds 3 reactions and 2 genes.

reaction | equation | compartment | EC | gene rule | PMID
L-glutamine:D-fructose-6-phosphate isomerase (deaminating) | L-Glutamine + D-fructose-6-phosphate ⇌ L-Glutamate + D-Glucosamine phosphate | cytosol | 2.6.1.16, 5.3.1.19 | Rectum_out_p_ctg_gfa_seq_fa_len_circular_1150858_1152696 | -
L-glutamine:D-fructose-6-phosphate isomerase (deaminating) | L-Glutamine + 6-O-phosphonato-beta-D-fructofuranose ⇌ L-Glutamate + D-Glucosamine phosphate | cytosol | 2.6.1.16, 5.3.1.19 | Rectum_out_p_ctg_gfa_seq_fa_len_circular_1150858_1152696 | -
D-Glucosamine 1-phosphate 1,6-phosphomutase | D-Glucosamine1-phosphate ⇌ D-Glucosamine phosphate | cytosol | 5.4.2.10 | Rectum_out_p_ctg_gfa_seq_fa_len_circular_757451_756093 | -